Cardiolipin Biosynthesis CL(20:2(11Z,14Z)/20:5(5Z,8Z,11Z,14Z,17Z)/20:5(5Z,8Z,11Z,14Z,17Z)/18:2(9Z,12Z)) (SMP0337558)

Organism: Mus musculus
Category: Metabolite Pathway / Metabolic

Description:
Cardiolipin (CL) is an important component of the inner mitochondrial membrane where it constitutes about 20% of the total lipid composition. It is essential for the optimal function of numerous enzymes that are involved in mitochondrial energy metabolism (Wikipedia). Cardiolipin biosynthesis occurs mainly in the mitochondria, but there also exists an alternative synthesis route for CDP-diacylglycerol that takes place in the endoplasmic reticulum. This second route may supplement this pathway. All membrane-localized enzymes are coloured dark green in the image. First, dihydroxyacetone phosphate (or glycerone phosphate) from glycolysis is used by the cytosolic enzyme glycerol-3-phosphate dehydrogenase [NAD(+)] to synthesize sn-glycerol 3-phosphate. Second, the mitochondrial outer membrane enzyme glycerol-3-phosphate acyltransferase esterifies an acyl-group to the sn-1 position of sn-glycerol 3-phosphate to form 1-acyl-sn-glycerol 3-phosphate (lysophosphatidic acid or LPA). Third, the enzyme 1-acyl-sn-glycerol-3-phosphate acyltransferase converts LPA into phosphatidic acid (PA or 1,2-diacyl-sn-glycerol 3-phosphate) by esterifying an acyl-group to the sn-2 position of the glycerol backbone. PA is then transferred to the inner mitochondrial membrane to continue cardiolipin synthesis. Fourth, magnesium-dependent phosphatidate cytidylyltransferase catalyzes the conversion of PA into CDP-diacylglycerol. Fifth, CDP-diacylglycerol--glycerol-3-phosphate 3-phosphatidyltransferase synthesizes phosphatidylglycerophosphate (PGP). Sixth, phosphatidylglycerophosphatase and protein-tyrosine phosphatase dephosphorylates PGP to form phosphatidylglycerol (PG). Last, cardiolipin synthase catalyzes the synthesis of cardiolipin by transferring a phosphatidyl group from a second CDP-diacylglycerol to PG. It requires a divalent metal cation cofactor.

References:
PMID 3027100, PMID 3755721, PMID 3015943, PMID 1721057, PMID 16682971, PMID 16141072